Glycine, serine and threonine metabolism in Mycobacterium tuberculosis H37Rv
Subsystem of iNJ661 (opencobra/m_model_collection), a genome-scale metabolic model of Mycobacterium tuberculosis H37Rv. It holds 3 reactions and 2 genes.
The model file names no subsystems; reactions are grouped by the subsystem or pathway that their identifiers have in BiGG, VMH, KEGG or MetaCyc, so a group may be only a fragment of its pathway.

1. betaine-aldehyde dehydrogenase, EC 1.2.1.8
   H2O + NAD+ + Betaine aldehyde → Glycine betaine + 2 H+ + NADH  (cytosol)

2. glycine-cleavage system (lipoamide) irreversible, EC 2.1.2.10
   S-aminomethyldihydrolipoamide + 5,6,7,8-Tetrahydrofolate → 5,10-Methylenetetrahydrofolate + Dihydrolipoamide + Ammonium  (cytosol)
   Genes: gcvT [Rv2211c]

3. glycine-cleavage complex, EC 1.4.4.2
   H+ + Lipoylprotein + Glycine → CO2 + S-Aminomethyldihydrolipoylprotein  (cytosol)
   Genes: gcvB [Rv1832]

Genes: gcvT, gcvB